One subsystem of iCTH669 (maranasgroup/iCTH669), a genome-scale metabolic model of an organism or community that the file does not name: 5 reactions and 2 genes.
The model file names no subsystems; reactions are grouped by the subsystem or pathway that their identifiers have in BiGG, VMH, KEGG or MetaCyc, so a group may be only a fragment of its pathway.

reaction | equation | compartment | EC | gene rule | PMID
Aldehyde dehydrogenase isobutyl alcohol NAD | 2 methylpropanal c + H plus c + NADH_c => Isobutyl alcohol c + NAD_c | cytosol | 1.1.1.1, 1.2.1.57 | GenBank_iron__containing_alcohol_dehydrogenase_Clo1313_1798 | -
Aldehyde dehydrogenase isobutyl alcohol NADP | 2 methylpropanal c + H plus c + NADPH_c => Isobutyl alcohol c + NADP_c | cytosol | 1.1.1.1, 1.2.1.57 | GenBank_iron__containing_alcohol_dehydrogenase_Clo1313_1798 | -
Isobutyryl-coA reductase (NADH) | 3MOP_c + H plus c => 2 Methylbutanal c + CO2_c | cytosol | 4.1.1.72 | - | -
Aldehyde dehydrogenase 2 methylbutanol NAD | 2 Methylbutanal c + H plus c + NADH_c => 2 methyl 1 butanol c + NAD_c | cytosol | 1.1.1.1, 1.1.1.2 | GenBank_hypothetical_protein_Clo1313_1805 | -
4 Methyl 2 oxopentanoate decarboxylase | 4MOP_c + H plus c => 3 Methylbutanal c + CO2_c | cytosol | 4.1.1.1 | - | -

Genes: GenBank_iron__containing_alcohol_dehydrogenase_Clo1313_1798, GenBank_hypothetical_protein_Clo1313_1805

Subsystem: Complex Alcohol Metabolism